# Cardiolipin Biosynthesis CL(i-14:0/i-12:0/i-16:0/i-22:0) (SMP0061842, PW062794)

Organism: Homo sapiens
Category: Disease

## Summary
Cardiolipin (CL) is an important component of the inner mitochondrial membrane where it constitutes about 20% of the total lipid composition. It is essential for the optimal function of numerous enzymes that are involved in mitochondrial energy metabolism. (Wikipedia) Cardiolipin biosynthesis occurs mainly in the mitochondria, but there also exists an alternative synthesis route for CDP-diacylglycerol that takes place in the endoplasmic reticulum. This second route may supplement this pathway. All membrane-localized enzymes are coloured dark green in the image. First, dihydroxyacetone phosphate (or glycerone phosphate) from glycolysis is used by the cytosolic enzyme glycerol-3-phosphate dehydrogenase [NAD(+)] to synthesize sn-glycerol 3-phosphate. Second, the mitochondrial outer membrane enzyme glycerol-3-phosphate acyltransferase esterifies an acyl-group to the sn-1 position of sn-glycerol 3-phosphate to form 1-acyl-sn-glycerol 3-phosphate (lysophosphatidic acid or LPA). Third, the enzyme 1-acyl-sn-glycerol-3-phosphate acyltransferase converts LPA into phosphatidic acid (PA or 1,2-diacyl-sn-glycerol 3-phosphate) by esterifying an acyl-group to the sn-2 position of the glycerol backbone. PA is then transferred to the inner mitochondrial membrane to continue cardiolipin synthesis. Fourth, magnesium-dependent phosphatidate cytidylyltransferase catalyzes the conversion of PA into CDP-diacylglycerol. Fifth, CDP-diacylglycerol--glycerol-3-phosphate 3-phosphatidyltransferase synthesizes phosphatidylglycerophosphate (PGP). Sixth, phosphatidylglycerophosphatase and protein-tyrosine phosphatase dephosphorylates PGP to form phosphatidylglycerol (PG). Last, cardiolipin synthase catalyzes the synthesis of cardiolipin by transferring a phosphatidyl group from a second CDP-diacylglycerol to PG. It requires a divalent metal cation cofactor. Newly synthesized cardiolipins undergo remodeling, a process carried out by the enzyme tafazzin. A mutated tafazzin gene disrupts this post-synthetic remodeling and causes Barth syndrome (BTHS), an X-linked human disease (PMID: 16973164). BTHS patients seem to lack acyl specificity and consequently, many potential cardiolipin species can exist (PMID: 16226238).

## Reactions
1. NADH + Dihydroxyacetone phosphate + Hydrogen Ion => NAD + Glycerol 3-phosphate; catalyst: Glycerol-3-phosphate dehydrogenase [NAD(+)], cytoplasmic (GPD1)
2. Isotetradecanoyl-CoA + Glycerol 3-phosphate => Coenzyme A + LPA(i-14:0/0:0); catalyst: Glycerol-3-phosphate acyltransferase 1, mitochondrial (GPAM)
3. LPA(i-14:0/0:0) + Isododecanoyl-CoA => Coenzyme A + PA(i-14:0/i-12:0); catalyst: 1-acyl-sn-glycerol-3-phosphate acyltransferase epsilon (AGPAT5)
4. PA(i-14:0/i-12:0) + Cytidine triphosphate => CDP-DG(i-14:0/i-12:0) + Pyrophosphate; catalyst: Phosphatidate cytidylyltransferase 2 (CDS2); EC 2.7.7.41
5. CDP-DG(i-14:0/i-12:0) + Glycerol 3-phosphate => Cytidine monophosphate + PGP(i-14:0/i-12:0); catalyst: CDP-diacylglycerol--glycerol-3-phosphate 3-phosphatidyltransferase, mitochondrial (PGS1); EC 2.7.8.5
6. Water + PGP(i-14:0/i-12:0) => PG(i-14:0/i-12:0) + Phosphate; catalyst: Phosphatidylglycerophosphatase and protein-tyrosine phosphatase 1 (PTPMT1)
7. PG(i-14:0/i-12:0) + CDP-DG(i-16:0/i-22:0) => Cytidine monophosphate + CL(i-14:0/i-12:0/i-16:0/i-22:0); catalyst: Cardiolipin synthase (CRLS1)

## Linked pathways
Glycolysis via Dihydroxyacetone phosphate

## Proteins
Phosphatidate cytidylyltransferase 2 (CDS2, O95674); Cardiolipin synthase (CRLS1, Q9UJA2); CDP-diacylglycerol--glycerol-3-phosphate 3-phosphatidyltransferase, mitochondrial (PGS1, Q32NB8); Glycerol-3-phosphate acyltransferase 1, mitochondrial (GPAM, Q9HCL2); Glycerol-3-phosphate dehydrogenase [NAD(+)], cytoplasmic (GPD1, P21695); Phosphatidylglycerophosphatase and protein-tyrosine phosphatase 1 (PTPMT1, Q8WUK0); 1-acyl-sn-glycerol-3-phosphate acyltransferase epsilon (AGPAT5, Q9NUQ2)

## Metabolites
CDP-DG(i-14:0/i-12:0); CDP-DG(i-16:0/i-22:0); CL(i-14:0/i-12:0/i-16:0/i-22:0); Coenzyme A; Cytidine monophosphate; Cytidine triphosphate; Dihydroxyacetone phosphate; Glycerol 3-phosphate; Hydrogen Ion; Isododecanoyl-CoA; Isotetradecanoyl-CoA; LPA(i-14:0/0:0); NAD; NADH; PA(i-14:0/i-12:0); PG(i-14:0/i-12:0); PGP(i-14:0/i-12:0); Phosphate; Pyrophosphate; Water

## References
PMID 16678169, PMID 21173190, PMID 22409430, PMID 18238778, PMID 16460752, PMID 24549054, PMID 7772607, PMID 14702039, PMID 17974005